Organism: Rattus norvegicus
Category: Metabolic
Propagated by homology from PW025066

Description:
A triglyceride (TG, triacylglycerol, TAG, or triacylglyceride) is an ester derived from glycerol and three fatty acids. Triglycerides are the main constituents of body fat in humans and other animals, as well as vegetable fat. They are also present in the blood to enable the bidirectional transference of adipose fat and blood glucose from the liver, and are a major component of human skin oils. (Wikipedia) De novo biosynthesis of triglycerides is also known as the phosphatidic acid pathway, and it is mainly associated with the liver and adipose tissue. All membrane-localized enzymes are coloured dark green in the image. First, dihydroxyacetone phosphate (or glycerone phosphate) from glycolysis is used by the cytosolic enzyme glycerol-3-phosphate dehydrogenase [NAD(+)] to synthesize sn-glycerol 3-phosphate. Second, the mitochondrial outer membrane enzyme glycerol-3-phosphate acyltransferase esterifies an acyl-group to the sn-1 position of sn-glycerol 3-phosphate to form 1-acyl-sn-glycerol 3-phosphate (lysophosphatidic acid or LPA). The next three steps are localized to the endoplasmic reticulum membrane. The enzyme 1-acyl-sn-glycerol-3-phosphate acyltransferase converts LPA into phosphatidic acid (1,2-diacyl-sn-glycerol 3-phosphate) by esterifying an acyl-group to the sn-2 position of the glycerol backbone. Next, magnesium-dependent phosphatidate phosphatase catalyzes the conversion of phosphatidic acid into diacylglycerol. Last, the enzyme diacylglycerol O-acyltransferase synthesizes triacylglycerol from diacylglycerol and a fatty acyl-CoA.

Proteins:
Glycerol-3-phosphate dehydrogenase [NAD(+)], cytoplasmic (Gpd1, Q5I0F4)

Metabolites:
Coenzyme A; DG(18:2(9Z,12Z)/24:0/0:0); Dihydroxyacetone phosphate; Glycerol 3-phosphate; Hydrogen Ion; Linoleoyl-CoA; LysoPA(18:2(9Z,12Z)/0:0); NAD; NADH; PA(18:2(9Z,12Z)/24:0); Phosphate; Tetracosanoyl-CoA  ; TG(18:2(9Z,12Z)/24:0/18:3(6Z,9Z,12Z)); Water; γ-Linolenoyl-CoA

Reactions among these elements:
1. Dihydroxyacetone phosphate + NADH => Glycerol 3-phosphate + NAD; enzyme: Glycerol-3-phosphate dehydrogenase [NAD(+)], cytoplasmic
2. Linoleoyl-CoA + Glycerol 3-phosphate => Coenzyme A + LysoPA(18:2(9Z,12Z)/0:0); enzyme: Glycerol-3-phosphate acyltransferase (Gpat2), glycerol-3-phosphate acyltransferase
3. LysoPA(18:2(9Z,12Z)/0:0) + Tetracosanoyl-CoA   => Coenzyme A + PA(18:2(9Z,12Z)/24:0); enzyme: 1-Acyl-sn-glycerol-3-phosphate acyltransferase
4. PA(18:2(9Z,12Z)/24:0) + Water => DG(18:2(9Z,12Z)/24:0/0:0) + Phosphate; enzyme: Phosphatidate phosphatase
5. DG(18:2(9Z,12Z)/24:0/0:0) + γ-Linolenoyl-CoA => TG(18:2(9Z,12Z)/24:0/18:3(6Z,9Z,12Z)) + Coenzyme A; enzyme: Diacylglycerol O-acyltransferase

Pathway: De Novo Triacylglycerol Biosynthesis TG(18:2(9Z,12Z)/24:0/18:3(6Z,9Z,12Z)) (PW174642)